Pathway: Exopolysaccharide biosynthesis - Pseudomonas sp. UW4
KEGG pathway ppuu00543
Organism: Pseudomonas sp. UW4 (Prokaryotes > Bacteria > other Gammaproteobacteria > Pseudomonas)
Projected from a reference pathway through KEGG orthologs, so not all of it need apply to this organism.
Class: Metabolism > Glycan biosynthesis and metabolism

Extracellular polysaccharides or exopolysaccharides (EPS) are diverse macromolecules synthesized by microorganisms and secreted into the surrounding environment. Major parts of biofilms for bacterial communities are formed by exopolysaccharides, such as colonic acid, alginate, Psl polysaccharide, poly-N-acetyl-glucosamine and vibrio polysaccharide. Other examples of EPSs include amylovoran and stewartan in plant-pathogenic bacteria, as well as industrially used xanthan.

Genes:
* alg8 (PputUW4_04472): alginate biosynthesis protein Alg8 [K19290; EC 2.4.1.33]
* alg44 (PputUW4_04473): alginate biosynthesis protein Alg44 [K19291; EC 2.4.1.33]
* algI (PputUW4_04479): alginate biosynthesis protein AlgI [K19294]
* algJ (PputUW4_04480): alginate biosynthesis protein AlgJ [K19295]
* algF (PputUW4_04481): alginate biosynthesis protein AlgF [K19296]
* algX (PputUW4_04477): alginate biosynthesis protein AlgX [K19293]
* cysE (PputUW4_00926): serine O-acetyltransferase [K00640; EC 2.3.1.30]
* PputUW4_00194: serine O-acetyltransferase [K00640; EC 2.3.1.30]
* PputUW4_03976: acyltransferase 3 [K16568]
